One subsystem of Path2Models BMID000000142040, a genome-scale metabolic model of Thermotoga petrophila (strain RKU-1 / ATCC BAA-488 / DSM 13995): 28 reactions and 41 genes.
The model assigns no subsystems; reactions are grouped by the KEGG pathway of their KEGG reaction, so a group may be only a fragment of its pathway. Arrows are two-way because the pipeline did not curate directions.

1. 3-Phospho-D-glycerate:NAD+ 2-oxidoreductase, EC 1.1.1.95
   H(+) + NADH(2-) + 3-phospho-hydroxypyruvate <-> 3-phospho-D-glycerate + NAD(+)  (intracellular)
   Genes: Tpet_0592 or Tpet_1382

2. 2-Phospho-D-glycerate 2,3-phosphomutase, EC 5.4.2.1, 5.4.2.4
   3-phospho-D-glycerate <-> 2-phospho-D-glycerate  (intracellular)
   Genes: Tpet_1062 or Tpet_1409 or MetaCyc_GHJI_1454_MONOMER or MetaCyc_GHJI_1093_MONOMER

3. ATP:(R)-glycerate 2-phosphotransferase, EC 2.7.1.165, 2.7.1.31
   H(+) + 2-phospho-D-glycerate + ADP <-> D-glycerate + ATP  (intracellular)
   Genes: MetaCyc_GHJI_1247_MONOMER

4. D-Glycerate:NAD+ 2-oxidoreductase, EC 1.1.1.26, 1.1.1.29, 1.1.1.79, 1.1.1.81
   H(+) + NADH(2-) + 3-hydroxypyruvate <-> D-glycerate + NAD(+)  (intracellular)
   Genes: Tpet_1207

5. D-Glycerate:NADP+ 2-oxidoreductase, EC 1.1.1.79, 1.1.1.81, 1.1.1.92
   H(+) + 3-hydroxypyruvate + NADPH <-> D-glycerate + NADP(+)  (intracellular)
   Genes: Tpet_1207 or MetaCyc_GHJI_1247_MONOMER

6. L-Aspartate-4-semialdehyde:NADP+ oxidoreductase (phosphorylating), EC 1.2.1.11
   H(+) + 4-phosphonato-L-aspartic acid(2-) + NADPH <-> L-aspartate 4-semialdehyde + NADP(+) + phosphate  (intracellular)
   Genes: Tpet_1269 or MetaCyc_GHJI_1310_MONOMER

7. L-Homoserine:NAD+ oxidoreductase, EC 1.1.1.3
   H(+) + NADH(2-) + L-aspartate 4-semialdehyde <-> L-homoserine zwitterion + NAD(+)  (intracellular)
   Genes: Tpet_0373

8. ATP:L-homoserine O-phosphotransferase, EC 2.7.1.39
   H(+) + O-phosphonato-L-homoserine(2-) + ADP <-> ATP + L-homoserine zwitterion  (intracellular)
   Genes: Tpet_0375 or MetaCyc_GHJI_381_MONOMER

9. L-homoserine:NADP+ oxidoreductase, EC 1.1.1.3
   H(+) + L-aspartate 4-semialdehyde + NADPH <-> L-homoserine zwitterion + NADP(+)  (intracellular)
   Genes: Tpet_0373 or MetaCyc_GHJI_379_MONOMER

10. dihydrolipoylprotein:NAD+ oxidoreductase, EC 1.8.1.4
   H(+) + NADH(2-) + lipoylprotein <-> dihydrolipoylprotein + NAD(+)  (intracellular)
   Genes: Tpet_0532

11. S-aminomethyldihydrolipoylprotein:(6S)-tetrahydrofolate aminomethyltransferase (ammonia-forming), EC 2.1.2.10
   NH4(+) + dihydrolipoylprotein + (6R)-5,10-methylenetetrahydrofolate <-> (6S)-5,6,7,8-tetrahydrofolate + S(8)-aminomethyldihydrolipoylprotein  (intracellular)
   Genes: Tpet_0713 or Tpet_0209

12. glycine:lipoylprotein oxidoreductase (decarboxylating and acceptor-aminomethylating), EC 1.4.4.2
   CO(2) + S(8)-aminomethyldihydrolipoylprotein <-> glycine + lipoylprotein  (intracellular)
   Genes: Tpet_0710 or Tpet_0711

13. L-Allothreonine acetaldehyde-lyase, EC 4.1.2.48, 4.1.2.49, 4.1.2.5
   glycine + acetaldehyde <-> L-allothreonine zwitterion  (intracellular)
   Genes: Tpet_1039

14. 5,10-Methylenetetrahydrofolate:glycine hydroxymethyltransferase, EC 2.1.2.1
   (6R)-5,10-methylenetetrahydrofolate + H2O + glycine <-> L-serine + (6S)-5,6,7,8-tetrahydrofolate  (intracellular)
   Genes: Tpet_0209 or Tpet_0713 or MetaCyc_GHJI_214_MONOMER

15. L-serine ammonia-lyase, EC 4.2.1.13, 4.3.1.15, 4.3.1.17, 4.3.1.19
   NH4(+) + pyruvate <-> L-serine  (intracellular)
   Genes: Tpet_0564

16. L-serine hydro-lyase [adding 1-C-(indol-3-yl)glycerol 3-phosphate; L-tryptophan and glyceraldehyde-3-phosphate-forming], EC 4.2.1.20
   H2O + D-glyceraldehyde 3-phosphate + L-tryptophan zwitterion <-> L-serine + (1S,2R)-1-C-(indol-3-yl)glycerol 3-phosphate(2-)  (intracellular)
   Genes: Tpet_0382 or Tpet_0787 or Tpet_0788 or MetaCyc_GHJI_387_MONOMER or MetaCyc_GHJI_817_MONOMER or MetaCyc_GHJI_818_MONOMER

17. L-Serine:glyoxylate aminotransferase, EC 2.6.1.45
   L-serine + glyoxylate <-> glycine + 3-hydroxypyruvate  (intracellular)
   Genes: Tpet_0209 or MetaCyc_GHJI_1425_MONOMER

18. L-threonine acetaldehyde-lyase (glycine-forming), EC 4.1.2.48, 4.1.2.5
   glycine + acetaldehyde <-> L-threonine zwitterion  (intracellular)
   Genes: Tpet_1039 or MetaCyc_GHJI_1069_MONOMER

19. L-threonine ammonia-lyase (2-oxobutanoate-forming), EC 4.3.1.19
   NH4(+) + 2-oxobutanoate <-> L-threonine zwitterion  (intracellular)
   Genes: Tpet_0564 or MetaCyc_GHJI_579_MONOMER

20. O-phospho-L-homoserine phosphate-lyase (adding water;L-threonine-forming), EC 4.2.3.1, 4.2.99.2
   O-phosphonato-L-homoserine(2-) + H2O <-> L-threonine zwitterion + phosphate  (intracellular)
   Genes: Tpet_0374 or MetaCyc_GHJI_380_MONOMER

21. L-threonine:NAD+ oxidoreductase, EC 1.1.1.103
   2 H(+) + NADH(2-) + L-2-amino-3-oxobutanoate <-> L-threonine zwitterion + NAD(+)  (intracellular)
   Genes: MetaCyc_GHJI_498_MONOMER

22. sarcosine:oxygen oxidoreductase (demethylating), EC 1.5.3.1
   H2O + sarcosine + dioxygen <-> hydrogen peroxide + glycine + formaldehyde  (intracellular)

23. L-serine hydro-lyase (adding homocysteine; L-cystathionine-forming), EC 4.2.1.22
   H2O + L-cystathionine dizwitterion <-> homocysteine zwitterion + L-serine  (intracellular)
   Genes: MetaCyc_GHJI_271_MONOMER

24. Trimethylaminoacetate:L-homosysteine S-methyltransferase, EC 2.1.1.5
   homocysteine zwitterion + betaine <-> N,N-dimethylglycine zwitterion + L-methionine zwitterion  (intracellular)
   Genes: Tpet_0656 or Tpet_1489

25. L-cystathionine cysteine-lyase (deaminating; 2-oxobutanoate-forming), EC 4.4.1.1
   H2O + L-cystathionine dizwitterion <-> NH4(+) + 2-oxobutanoate + L-cysteine zwitterion  (intracellular)
   Genes: Tpet_1501 or MetaCyc_GHJI_1549_MONOMER

26. aminoacetone:oxygen oxidoreductase(deaminating), EC 1.4.3.21, 1.4.3.4
   NH4(+) + hydrogen peroxide + methylglyoxal <-> ammonioacetone + H2O + dioxygen  (intracellular)

27. ATP:L-aspartate 4-phosphotransferase, EC 2.7.2.4
   ATP + L-aspartate(1-) <-> 4-phosphonato-L-aspartic acid(2-) + ADP  (intracellular)
   Genes: Tpet_0373 or Tpet_1274 or MetaCyc_GHJI_379_MONOMER or MetaCyc_GHJI_1315_MONOMER

28. Creatine amidinohydrolase, EC 3.5.3.3
   H2O + creatine zwitterion <-> urea + sarcosine  (intracellular)

Genes: Tpet_1062, Tpet_1409, MetaCyc_GHJI_1454_MONOMER, MetaCyc_GHJI_1093_MONOMER, Tpet_0592, Tpet_1382, Tpet_1501, MetaCyc_GHJI_1549_MONOMER, Tpet_1039, Tpet_0373, Tpet_1274, MetaCyc_GHJI_379_MONOMER, MetaCyc_GHJI_1315_MONOMER, Tpet_0209, Tpet_0713, MetaCyc_GHJI_214_MONOMER, Tpet_0564, MetaCyc_GHJI_579_MONOMER, MetaCyc_GHJI_1069_MONOMER, Tpet_0374, MetaCyc_GHJI_380_MONOMER, Tpet_1269, MetaCyc_GHJI_1310_MONOMER, Tpet_0375, MetaCyc_GHJI_381_MONOMER, Tpet_0710, Tpet_0711, Tpet_1207, MetaCyc_GHJI_1247_MONOMER, Tpet_0532, Tpet_0382, Tpet_0787, Tpet_0788, MetaCyc_GHJI_387_MONOMER, MetaCyc_GHJI_817_MONOMER, MetaCyc_GHJI_818_MONOMER, Tpet_0656, Tpet_1489, MetaCyc_GHJI_1425_MONOMER, MetaCyc_GHJI_271_MONOMER, MetaCyc_GHJI_498_MONOMER

Subsystem: Glycine, serine and threonine metabolism